Isoquinoline alkaloid biosynthesis in Helicobacter pylori (strain J99 / ATCC 700824)
Subsystem of Path2Models BMID000000141479, a genome-scale metabolic model of Helicobacter pylori (strain J99 / ATCC 700824). It holds 2 reactions and 1 gene.
The model assigns no subsystems; reactions are grouped by the KEGG pathway of their KEGG reaction, so a group may be only a fragment of its pathway. Arrows are two-way because the pipeline did not curate directions.

- 2-oxoglutarate + L-tyrosine zwitterion ⇌ 3-(4-hydroxyphenyl)pyruvate + L-glutamate in the intracellular. L-tyrosine:2-oxoglutarate aminotransferase (EC 2.6.1.1, 2.6.1.5, 2.6.1.57, 2.6.1.9), encoded by jhp0615.
- H(+) + H2O + dioxygen + L-tyrosine zwitterion ⇌ H(+) + NH4(+) + 3-(4-hydroxyphenyl)pyruvate + hydrogen peroxide in the intracellular. L-Tyrosine:oxygen oxidoreductase (deaminating) (EC 1.4.3.2), encoded by jhp0615.